469618.10 (emmamglass/PATHGENN): Glycerolipid metabolism
Organism: Fusobacterium varium ATCC 27725
6 reactions and 9 genes.
The model file names no subsystems; reactions are grouped by the subsystem or pathway that their identifiers have in BiGG, VMH, KEGG or MetaCyc, so a group may be only a fragment of its pathway.
The model names genes by KEGG entries, such as apr:Apre_0330. These are probably homologs, not this organism's own genes.

reaction | equation | compartment | EC | gene rule | PMID
rxn06139_c: ATP:1,2-diacylglycerol 3-phosphotransferase | 1,2-Diacyl-sn-glycerol + ATP ⇌ ADP + H+ + 1,2-diacyl-sn-glycerol 3-phosphate | cytosol | 2.7.1.107 | apr:Apre_0330 or ful:C4N20_02635 or fva:FV113G1_11820 | -
rxn15536_c: Diacylglycerol Acylhydrolase | H2O + 1,2-Diacyl-sn-glycerol ⇌ Carboxylic acid + H+ + Glyceride | cytosol | 3.1.1.3, 3.1.1.79 | ful:C4N20_09990 | -
rxn15667_c: Monoacylglycerol Acylhydrolase | Glyceride + H2O ⇌ Carboxylic acid + H+ + Glycerol | cytosol | 3.1.1.23, 3.1.1.79 | pob:LPB03_09055 | -
rxn00762_c: Glycerol:Nad+ 2-Oxidoreductase | Glycerol + NAD ⇌ NADH + H+ + Glycerone | cytosol | 1.1.1.6 | ful:C4N20_08790 or cfm:BJL90_09385 or ful:C4N20_08460 | -
rxn00615_c: ATP:glycerol 3-phosphotransferase | ATP + Glycerol ⇌ ADP + H+ + Glycerol-3-phosphate | cytosol | 2.7.1.30 | ful:C4N20_15370 | -
rxn15315_c: Triacylglycerol acylhydrolase | Triglyceride + H2O ⇌ 1,2-Diacyl-sn-glycerol + H+ + Fatty acid | cytosol | 3.1.1.3 | ful:C4N20_09990 | -

Genes: apr:Apre_0330, ful:C4N20_02635, fva:FV113G1_11820, ful:C4N20_08790, cfm:BJL90_09385, ful:C4N20_08460, ful:C4N20_15370, pob:LPB03_09055, ful:C4N20_09990